3,6-anhydro-alpha-L-galactopyranose degradation in Intestinibacter bartlettii DSM 16795
Subsystem of Generated by homology with MetaCyc database (JunGeng/Microbiota-D3), a genome-scale metabolic model of Intestinibacter bartlettii DSM 16795. It holds 3 reactions and 3 genes.

reaction | equation | compartment | EC | gene rule | PMID
DEOXYGLUCONOKIN-RXN: 2-keto-3-deoxygluconate kinase;2-dehydro-3-deoxygluconokinase;2-keto-3-deoxy-gluconate kinase;2-dehydro-3-deoxy-D-gluconate kinase;2-dehydro-3-deoxygluconate kinase | 2-dehydro-3-deoxy-D-gluconate + ATP => 2-dehydro-3-deoxy-D-gluconate 6-phosphate + ADP + H+ | system | 2.7.1.178, 2.7.1.45 | NQ514_RS03565 | -
KDPGALDOL-RXN: 2-dehydro-3-deoxy-D-gluconate-6-phosphate aldolase;2-keto-3-deoxygluconate 6-phosphate aldolase;2-dehydro-3-deoxy-phosphogluconate aldolase;2-dehydro-3-deoxy-D-gluconate-6-phosphate D-glyceraldehyde-3-phosphate-lyase (pyruvate-forming) | 2-dehydro-3-deoxy-D-gluconate 6-phosphate => D-glyceraldehyde 3-phosphate + pyruvate | system | 4.1.2.55, 4.1.2.14 | NQ514_RS03560 | -
1.1.1.127-RXN: 2,5-didehydro-3-deoxy-L-galactonate 5-reductase;2-dehydro-3-deoxy-D-gluconate 5-dehydrogenase;2-keto-3-deoxy-D-gluconate dehydrogenase | 2-dehydro-3-deoxy-D-gluconate + NAD+ <=> 3-deoxy-D-glycero-2,5-hexodiulosonate + NADH + H+ | system | 1.1.1.127 | NQ514_RS03540 | -